AGORA2 Bacillus amyloliquefaciens LL3: genome-scale metabolic model of Bacillus amyloliquefaciens LL3 (version 2.01)
AGORA2 reconstructs the metabolism of human-associated microbes: drafts from KBase/ModelSEED refined with the DEMETER pipeline (Heinken et al. 2023, PMID 36658342).

The model has 1514 reactions, 1283 metabolites and 953 genes. Metabolites by compartment: cytosol 1115, extracellular space 168.

Subsystems (reactions, genes):
- Glycerophospholipid metabolism: 181, 33
- Transport, extracellular: 180, 155
- Exchange/demand reaction: 180, 117
- Fatty acid synthesis: 144, 23
- Cell wall biosynthesis: 80, 35
- Nucleotide interconversion: 55, 38
- Valine, leucine, and isoleucine metabolism: 40, 32
- Glycolysis/gluconeogenesis: 33, 37
- Methionine and cysteine metabolism: 28, 24
- Arginine and proline metabolism: 27, 29
- Pentose phosphate pathway: 25, 20
- Glycine, serine, alanine, and threonine metabolism: 23, 24
- Pyrimidine synthesis: 23, 18
- Folate metabolism: 22, 16
- Reactions with no subsystem: 22, 34
- Starch and sucrose metabolism: 20, 7
- Peptide metabolism: 18, 4
- Ubiquinone and other terpenoid-quinone biosynthesis: 18, 8
- Histidine metabolism: 18, 19
- Citric acid cycle: 17, 15
- Terpenoid backbone biosynthesis: 17, 10
- Pyruvate metabolism: 15, 21
- NAD metabolism: 15, 13
- Butanoate metabolism: 13, 16
- Aminosugar metabolism: 13, 13
- Pyrimidine catabolism: 13, 8
- Purine synthesis: 12, 13
- Thiamine metabolism: 12, 14
- Vitamin B12 metabolism: 11, 4
- Vitamin B2 metabolism: 11, 12
- Phenylalanine metabolism: 11, 12
- Glyoxylate and dicarboxylate metabolism: 11, 13
- Purine catabolism: 10, 13
- CoA synthesis: 10, 11
- Heme synthesis: 10, 11
- Inositol phosphate metabolism: 9, 7
- Propanoate metabolism: 9, 14
- Glutamate metabolism: 9, 13
- Tryptophan metabolism: 9, 10
- Alanine and aspartate metabolism: 9, 12
- Fructose and mannose metabolism: 9, 12
- Fatty acid oxidation: 8, 12
- Pentose and glucuronate interconversions: 7, 7
- Drug metabolism: 7, 6
- Lysine metabolism: 7, 6
- Urea cycle: 7, 8
- Galactose metabolism: 6, 7
- Unassigned: 6, 5
- Tyrosine metabolism: 5, 8
- Biotin metabolism: 5, 7
- Plant polysaccharide degradation: 5, 4
- Naphthalene degradation: 5, 4
- Vitamin B6 metabolism: 4, 5
- Glutathione metabolism: 4, 6
- Beta-alanine metabolism: 4, 4
- Nucleotide salvage pathway: 4, 4
- Cholesterol metabolism: 4, 4
- Sulfur metabolism: 4, 8
- Tetrahydrobiopterin metabolism: 3, 5
- ROS detoxification: 3, 11
- Polycyclic aromatic hydrocarbon degradation: 2, 1
- Aminobenzoate degradation: 2, 2
- Methane metabolism: 2, 2
- Others: 2, 2
- Nucleotide sugar metabolism: 2, 3
- tRNA Charging: 2, 2
- Squalene and cholesterol synthesis: 2, 2
- Nitrogen metabolism: 2, 2
- Benzoate degradation: 1, 1
- Carbon fixation pathways in prokaryotes: 1, 3
- Ascorbate and aldarate metabolism: 1, 1
- Miscellaneous: 1, 2
- Oxidative phosphorylation: 1, 1
- Lipoate metabolism: 1, 1
- Biosynthesis of siderophore group nonribosomal peptides: 1, 1
- Lipopolysaccharide biosynthesis: 1, 2